AGORA2 Escherichia coli KTE106: Tryptophan metabolism
Organism: Escherichia coli KTE106
18 reactions and 29 genes.

1. 5-Hydroxy-L-Tryptophan Decarboxy-Lyase (5HLTDL), EC 4.1.1.28
   5-hydroxy-L-tryptophan + H+ → CO2 + Serotonin  (cytosol)
   Genes: WI9_RS04640 or WP_001005578.1

2. 5-Hydroxykynurenamine Decarboxy-Lyase (5HXKYNDCL), EC 4.1.1.28
   5-hydroxykynurenine + H+ → 5-Hydroxykynurenamine + CO2  (cytosol)
   Genes: WI9_RS04640 or WP_001005578.1

3. Acetyl Coenzyme A C-Acetyltransferase (ACACT1r), EC 2.3.1.9
   2 Acetyl-CoA ⇌ Acetoacetyl-CoA + CoA  (cytosol)
   Genes: (WI9_RS05180 or WP_001535471.1 or WP_000438711.1 or WI9_RS12815) or (WI9_RS13380 or WI9_RS12815 or WI9_RS10500 or WP_000786563.1 or WI9_RS05180 or WP_001536279.1)

4. anthranilate synthase (ANS), EC 4.1.3.27
   chorismate + L-glutamine → anthranilate + L-glutamate + H+ + Pyruvate  (cytosol)
   Genes: 1169374.3.1316_2_5.peg or 1169374.3.1317_1.peg or 1169374.3.1976_1.peg

5. anthranilate phosphoribosyltransferase (ANPRT), EC 2.4.2.18
   anthranilate + 5-Phospho-alpha-D-ribose 1-diphosphate → Diphosphate + N-(5-Phospho-D-ribosyl)anthranilate  (cytosol)
   Genes: 1169374.3.1316_2_5.peg

6. phosphoribosylanthranilate isomerase (PRAI), EC 5.3.1.24
   N-(5-Phospho-D-ribosyl)anthranilate ⇌ 1-(2-Carboxyphenylamino)-1-deoxy-D-ribulose 5-phosphate  (cytosol)
   Genes: 1169374.3.1315_9_6.peg

7. indole-3-glycerol-phosphate synthase (IGPS), EC 4.1.1.48
   1-(2-Carboxyphenylamino)-1-deoxy-D-ribulose 5-phosphate + H+ → C-(3-Indolyl)-glycerol 3-phosphate + CO2 + H2O  (cytosol)
   Genes: 1169374.3.1315_9_6.peg

8. tryptophan synthase (indoleglycerol phosphate) (TRPS1), EC 4.2.1.20
   C-(3-Indolyl)-glycerol 3-phosphate + L-serine → Glyceraldehyde 3-phosphate + H2O + L-tryptophan  (cytosol)
   Genes: 1169374.3.1313_10.peg or 1169374.3.1314_11.peg

9. (1S,2R)-1-C-(indol-3-yl)glycerol 3-phosphate (TRPS3r), EC 4.2.1.20
   C-(3-Indolyl)-glycerol 3-phosphate ⇌ Glyceraldehyde 3-phosphate + Indole  (cytosol)
   Genes: (WI9_RS18105 and WI9_RS18100) or WI9_RS22985

10. tryptophan synthase (indole) (TRPS2), EC 4.2.1.122, 4.2.1.20
   Indole + L-serine → H2O + L-tryptophan  (cytosol)
   Genes: (WI9_RS18100 and WI9_RS18105) or WI9_RS22985

11. L-Tryptophan Decarboxy-Lyase (LTDCL), EC 4.1.1.28
   H+ + L-tryptophan → CO2 + Tryptamine  (cytosol)
   Genes: WP_001005578.1 or WI9_RS04640

12. Tryptophan 2-monooxygenase (L_TRPCOO), EC 1.13.12.3
   O2 + L-tryptophan → CO2 + H2O + Indole-3-acetamide  (cytosol)

13. Tryptophanase (L-tryptophan) irreversible (TRPAS2i)
   H2O + L-tryptophan → Indole + Ammonium + Pyruvate  (cytosol)

14. anthranilate synthase 2 (ANS2), EC 4.1.3.27
   chorismate + Ammonium → anthranilate + H2O + H+ + Pyruvate  (cytosol)
   Genes: (WI9_RS18085 and WI9_RS18090) or (WP_001468283.1 or WI9_RS23275)

15. 5-(2-Formylethyl)-4,6-dihydroxypicolinate: NADP+ Oxidoreductase (FEDHPNTOR)
   5-(beta-Formylethyl)-4,6-dihydroxypicolinate + H2O + NADP+ ⇌ 5-(beta-Carboxyethyl)-4,6-dihydroxypicolinate + 2 H+ + NADPH  (cytosol)
   Genes: WI9_RS07480 or WP_001289180.1 or WP_000799949.1

16. 5-(2-Formylethyl)-4,6-dihydroxypicolinate: NAD+ Oxidoreductase (FEDHPOR)
   5-(beta-Formylethyl)-4,6-dihydroxypicolinate + H2O + NAD+ ⇌ 5-(beta-Carboxyethyl)-4,6-dihydroxypicolinate + 2 H+ + NADH  (cytosol)
   Genes: WI9_RS07480 or WP_001289180.1 or WP_000799949.1

17. Catalase (HMR_4227), EC 1.11.1.6
   2 3-hydroxyanthranilate + 4 O2 → Cinnavalininate + 2 Hydrogen peroxide + 4 H+ + 2 superoxide  (cytosol)
   Genes: WI9_RS16290 or WI9_RS04705

18. Picolinic Acid Decarboxylase (PCLAD), EC 4.1.1.45
   cis,cis-2-amino-3-(3-oxoprop-1-enyl)but-2-enedioate + H+ → 2-aminomuconate 6-semialdehyde(1-) + CO2  (cytosol)
   Genes: WP_001298201.1

Genes: WI9_RS04640, WP_001005578.1, WI9_RS05180, WP_001535471.1, WP_000438711.1, WI9_RS12815, WI9_RS13380, WI9_RS10500, WP_000786563.1, WP_001536279.1, 1169374.3.1316_2_5.peg, 1169374.3.1317_1.peg, 1169374.3.1976_1.peg, WI9_RS18085, WI9_RS18090, WP_001468283.1, WI9_RS23275, WI9_RS07480, WP_001289180.1, WP_000799949.1, WI9_RS16290, WI9_RS04705, 1169374.3.1315_9_6.peg, WP_001298201.1, 1169374.3.1313_10.peg, 1169374.3.1314_11.peg, WI9_RS18100, WI9_RS18105, WI9_RS22985